Pathway: Bacterial secretion system - Actinomyces sp. HMT897
KEGG pathway acth03070
Organism: Actinomyces sp. HMT897 (Prokaryotes > Bacteria > Actinomycetota > Actinomyces)
The steps and any description are KEGG's general ones. This genome's genes are matched to them by orthology.
Only part of this genome's gene assignments is listed here.
Class: Environmental Information Processing > Membrane transport

[Genes]
secA (JJJ15_02935): (GenBank) preprotein translocase subunit SecA [K03070; EC 7.4.2.8]
secE (JJJ15_04720): preprotein translocase subunit SecE [K03073]
secF (JJJ15_01520): preprotein translocase subunit SecF [K03074]
secG (JJJ15_00715): preprotein translocase subunit SecG [K03075]
secY (JJJ15_04245): preprotein translocase subunit SecY [K03076]
ffh (JJJ15_09990): (GenBank) signal recognition particle protein [K03106; EC 3.6.5.4]
ftsY (JJJ15_09960): fused signal recognition particle receptor [K03110]
tatA (JJJ15_00525): sec-independent protein translocase protein TatA [K03116]
tatC (JJJ15_00520): sec-independent protein translocase protein TatC [K03118]
yidC (JJJ15_06940): YidC/Oxa1 family membrane protein insertase [K03217]
